One subsystem of AGORA2 Escherichia coli P0302308 11, a genome-scale metabolic model of Escherichia coli P0302308 11, version 2.01: 1137 reactions (part 3 of 5).

448. Glucuronate transport in via proton symport Dihydroxyvoriconazole Glucuronide, periplasmatic
   Dihydroxyvoriconazole Glucuronide [periplasm] + proton [periplasm] -> Dihydroxyvoriconazole Glucuronide [cytosol] + proton [cytosol]

449. beta-glucuronidase reaction product export Dihydroxyvoriconazole, periplasmatic
   Dihydroxyvoriconazole [cytosol] -> Dihydroxyvoriconazole [periplasm]

450. Dihydroxyvoriconazole diffusion extracellular to periplasm
   Dihydroxyvoriconazole [extracellular space] <-> Dihydroxyvoriconazole [periplasm]

451. 2-deoxy-D-ribose diffusion extracellular to periplasm
   2-deoxy-D-ribose [extracellular space] <-> 2-deoxy-D-ribose [periplasm]

452. Deoxyribose transport via ABC system, periplasmatic
   ATP [cytosol] + 2-deoxy-D-ribose [periplasm] + Water [cytosol] -> ADP [cytosol] + 2-deoxy-D-ribose [cytosol] + proton [cytosol] + hydrogenphosphate [cytosol]

453. Deoxyuridine diffusion extracellular to periplasm
   Deoxyuridine [extracellular space] <-> Deoxyuridine [periplasm]

454. deoxyuridine transport in via proton symport, periplasmatic
   Deoxyuridine [periplasm] + proton [periplasm] -> Deoxyuridine [cytosol] + proton [cytosol]

455. Dextrorphan O-Glucuronide diffusion extracellular to periplasm
   Dextrorphan O-Glucuronide [extracellular space] <-> Dextrorphan O-Glucuronide [periplasm]

456. Glucuronate transport in via proton symport Dextrorphan O-Glucuronide, periplasmatic
   Dextrorphan O-Glucuronide [periplasm] + proton [periplasm] -> Dextrorphan O-Glucuronide [cytosol] + proton [cytosol]

457. beta-glucuronidase reaction product export Dextrorphan, periplasmatic
   Dextrorphan [cytosol] -> Dextrorphan [periplasm]

458. Dextrorphan diffusion extracellular to periplasm
   Dextrorphan [extracellular space] <-> Dextrorphan [periplasm]

459. Efavirenz Glucuronide diffusion extracellular to periplasm
   Efavirenz Glucuronide [extracellular space] <-> Efavirenz Glucuronide [periplasm]

460. Glucuronate transport in via proton symport Efavirenz Glucuronide, periplasmatic
   Efavirenz Glucuronide [periplasm] + proton [periplasm] -> Efavirenz Glucuronide [cytosol] + proton [cytosol]

461. beta-glucuronidase reaction product export Efavirenz, periplasmatic
   Efavirenz [cytosol] -> Efavirenz [periplasm]

462. Efavirenz diffusion extracellular to periplasm
   Efavirenz [extracellular space] <-> Efavirenz [periplasm]

463. Eltrombopag Glucuronide (M2) diffusion extracellular to periplasm
   Eltrombopag Glucuronide (M2) [extracellular space] <-> Eltrombopag Glucuronide (M2) [periplasm]

464. Glucuronate transport in via proton symport Eltrombopag Glucuronide (M2), periplasmatic
   Eltrombopag Glucuronide (M2) [periplasm] + proton [periplasm] -> Eltrombopag Glucuronide (M2) [cytosol] + proton [cytosol]

465. Eltrombopag M3 (Glucuronide Conjugate) diffusion extracellular to periplasm
   Eltrombopag M3 (Glucuronide Conjugate) [extracellular space] <-> Eltrombopag M3 (Glucuronide Conjugate) [periplasm]

466. Glucuronate transport in via proton symport Eltrombopag M3 (Glucuronide Conjugate), periplasmatic
   Eltrombopag M3 (Glucuronide Conjugate) [periplasm] + proton [periplasm] -> Eltrombopag M3 (Glucuronide Conjugate) [cytosol] + proton [cytosol]

467. Eltrombopag M4 (Glucuronide Conjugate) diffusion extracellular to periplasm
   Eltrombopag M4 (Glucuronide Conjugate) [extracellular space] <-> Eltrombopag M4 (Glucuronide Conjugate) [periplasm]

468. Glucuronate transport in via proton symport Eltrombopag M4 (Glucuronide Conjugate), periplasmatic
   Eltrombopag M4 (Glucuronide Conjugate) [periplasm] + proton [periplasm] -> Eltrombopag M4 (Glucuronide Conjugate) [cytosol] + proton [cytosol]

469. beta-glucuronidase reaction product export Eltrombopag, periplasmatic
   Eltrombopag [cytosol] -> Eltrombopag [periplasm]

470. Eltrombopag diffusion extracellular to periplasm
   Eltrombopag [extracellular space] <-> Eltrombopag [periplasm]

471. 17beta-estradiol 3-glucosiduronic acid diffusion extracellular to periplasm
   17beta-estradiol 3-glucosiduronic acid [extracellular space] <-> 17beta-estradiol 3-glucosiduronic acid [periplasm]

472. Glucuronate transport in via proton symport estradiol-17-glucuronide, periplasmatic
   17beta-estradiol 3-glucosiduronic acid [periplasm] + proton [periplasm] -> 17beta-estradiol 3-glucosiduronic acid [cytosol] + proton [cytosol]

473. beta-glucuronidase reaction product export estradiol, periplasmatic
   Estradiol c [cytosol] -> Estradiol c [periplasm]

474. estradiol diffusion extracellular to periplasm
   Estradiol c [extracellular space] <-> Estradiol c [periplasm]

475. 16-Glucuronide-estriol diffusion extracellular to periplasm
   16-Glucuronide-estriol [extracellular space] <-> 16-Glucuronide-estriol [periplasm]

476. Glucuronate transport in via proton symport estriol-16-glucuronide, periplasmatic
   16-Glucuronide-estriol [periplasm] + proton [periplasm] -> 16-Glucuronide-estriol [cytosol] + proton [cytosol]

477. beta-glucuronidase reaction product export estriol, periplasmatic
   Estriol c [cytosol] -> Estriol c [periplasm]

478. estriol diffusion extracellular to periplasm
   Estriol c [extracellular space] <-> Estriol c [periplasm]

479. estrone 3-glucosiduronic acid diffusion extracellular to periplasm
   estrone 3-glucosiduronic acid [extracellular space] <-> estrone 3-glucosiduronic acid [periplasm]

480. Glucuronate transport in via proton symport Estrone-3-glucuronide, periplasmatic
   estrone 3-glucosiduronic acid [periplasm] + proton [periplasm] -> estrone 3-glucosiduronic acid [cytosol] + proton [cytosol]

481. estrone diffusion extracellular to periplasm
   Estrone cytosol [extracellular space] <-> Estrone cytosol [periplasm]

482. beta-glucuronidase reaction product export estrone, periplasmatic
   Estrone cytosol [cytosol] -> Estrone cytosol [periplasm]

483. etha[c] diffusion extracellular to periplasm
   Ethanolamine [extracellular space] <-> Ethanolamine [periplasm]

484. Ethanolamine transport in via proton symport, periplasmatic
   Ethanolamine [periplasm] + proton [periplasm] -> Ethanolamine [cytosol] + proton [cytosol]

485. ethanesulfonate diffusion extracellular to periplasm
   ethanesulfonate [extracellular space] <-> ethanesulfonate [periplasm]

486. ethanesulfonate transport via ABC system, periplasmatic
   ATP [cytosol] + ethanesulfonate [periplasm] + Water [cytosol] -> ADP [cytosol] + ethanesulfonate [cytosol] + proton [cytosol] + hydrogenphosphate [cytosol]

487. ethanol diffusion extracellular to periplasm
   Ethanol [extracellular space] <-> Ethanol [periplasm]

488. ethanol reversible transport via proton symport, periplasmatic
   Ethanol [periplasm] + proton [periplasm] <-> Ethanol [cytosol] + proton [cytosol]

489. Ezetimibe Glucuronide diffusion extracellular to periplasm
   Ezetimibe Glucuronide [extracellular space] <-> Ezetimibe Glucuronide [periplasm]

490. Glucuronate transport in via proton symport Ezetimibe Glucuronide, periplasmatic
   Ezetimibe Glucuronide [periplasm] + proton [periplasm] -> Ezetimibe Glucuronide [cytosol] + proton [cytosol]

491. beta-glucuronidase reaction product export Ezetimibe, periplasmatic
   Ezetimibe [cytosol] -> Ezetimibe [periplasm]

492. Ezetimibe diffusion extracellular to periplasm
   Ezetimibe [extracellular space] <-> Ezetimibe [periplasm]

493. formaldehyde diffusion extracellular to periplasm
   formaldehyde [extracellular space] <-> formaldehyde [periplasm]

494. Free Diffusion, periplasmatic
   formaldehyde [periplasm] <-> formaldehyde [cytosol]

495. 5-Fluorocytosine diffusion extracellular to periplasm
   5-Fluorocytosine [extracellular space] <-> 5-Fluorocytosine [periplasm]

496. 5-fluorocytosine transport via Faciliated Diffusion, periplasmatic
   5-Fluorocytosine [periplasm] <-> 5-Fluorocytosine [cytosol]

497. Fe2+ diffusion extracellular to periplasm
   Fe2+ [extracellular space] <-> Fe2+ [periplasm]

498. iron (II) transport via ABC system, periplasmatic
   ATP [cytosol] + Fe2+ [periplasm] + Water [cytosol] -> ADP [cytosol] + Fe2+ [cytosol] + proton [cytosol] + hydrogenphosphate [cytosol]

499. Fe3+ diffusion extracellular to periplasm
   Fe3+ [extracellular space] <-> Fe3+ [periplasm]

500. iron (III) transport via ABC system, periplasmatic, EC 3.6.3.30
   ATP [cytosol] + Fe3+ [periplasm] + Water [cytosol] -> ADP [cytosol] + Fe3+ [cytosol] + proton [cytosol] + hydrogenphosphate [cytosol]

501. iron III transport, periplasmatic
   Fe3+ [periplasm] -> Fe3+ [cytosol]

502. Ferrichrome diffusion extracellular to periplasm
   Ferrichrome [extracellular space] <-> Ferrichrome [periplasm]

503. Ferrichrome transport via ABC module, periplasmatic, EC 3.6.3.34
   ATP [cytosol] + Ferrichrome [periplasm] + Water [cytosol] -> ADP [cytosol] + Ferrichrome [cytosol] + proton [cytosol] + hydrogenphosphate [cytosol]

504. Folate secretion, periplasmatic
   Folate [cytosol] -> Folate [periplasm]

505. Folate diffusion extracellular to periplasm
   Folate [extracellular space] <-> Folate [periplasm]

506. Formate diffusion extracellular to periplasm
   Formate [extracellular space] <-> Formate [periplasm]

507. formate transport in via proton symport, periplasmatic
   Formate [periplasm] + proton [periplasm] <-> Formate [cytosol] + proton [cytosol]

508. D-Fructuronate diffusion extracellular to periplasm
   D-Fructuronate [extracellular space] <-> D-Fructuronate [periplasm]

509. D-fructuronate transport via proton symport, reversible, periplasmatic
   D-Fructuronate [periplasm] + proton [periplasm] <-> D-Fructuronate [cytosol] + proton [cytosol]

510. D-Fructose diffusion extracellular to periplasm
   D-Fructose [extracellular space] <-> D-Fructose [periplasm]

511. D-fructose transport via PEP:Pyr PTS, periplasmatic
   D-Fructose [periplasm] + Phosphoenolpyruvate [cytosol] -> D-Fructose 1-phosphate [cytosol] + Pyruvate [cytosol]

512. L-Fucose 1-phosphate diffusion extracellular to periplasm
   L-Fucose 1-phosphate [extracellular space] <-> L-Fucose 1-phosphate [periplasm]

513. Fucose 1-phosphate transport via phosphate antiport, periplasmatic
   L-Fucose 1-phosphate [periplasm] + 2 hydrogenphosphate [cytosol] <-> L-Fucose 1-phosphate [cytosol] + 2 hydrogenphosphate [periplasm]

514. Fumarate diffusion extracellular to periplasm
   Fumarate [extracellular space] <-> Fumarate [periplasm]

515. Fumarate transport via proton symport (2 H), periplasmatic
   Fumarate [periplasm] + 2 proton [periplasm] -> Fumarate [cytosol] + 2 proton [cytosol]

516. Fumarate transport via diffusion, periplasmatic
   Fumarate [cytosol] <-> Fumarate [periplasm]

517. fumarate irreversible transport via symport, periplasmatic
   Fumarate [periplasm] + proton [periplasm] -> Fumarate [cytosol] + proton [cytosol]

518. fluvstatin-glucuronide diffusion extracellular to periplasm
   fluvstatin-glucuronide [extracellular space] <-> fluvstatin-glucuronide [periplasm]

519. Glucuronate transport in via proton symport fluvstatin-glucuronide, periplasmatic
   fluvstatin-glucuronide [periplasm] + proton [periplasm] -> fluvstatin-glucuronide [cytosol] + proton [cytosol]

520. des-isopropyl-dihydro-fluvastatin-tetranor-glucuronide diffusion extracellular to periplasm
   des-isopropyl-dihydro-fluvastatin-tetranor-glucuronide [extracellular space] <-> des-isopropyl-dihydro-fluvastatin-tetranor-glucuronide [periplasm]

521. Glucuronate transport in via proton symport des-isopropyl-dihydro-fluvastatin-tetranor-glucuronide, periplasmatic
   des-isopropyl-dihydro-fluvastatin-tetranor-glucuronide [periplasm] + proton [periplasm] -> des-isopropyl-dihydro-fluvastatin-tetranor-glucuronide [cytosol] + proton [cytosol]

522. beta-glucuronidase reaction product export des-isopropyl-dihydro-fluvastatin-tetranor, periplasmatic
   des-isopropyl-dihydro-fluvastatin-tetranor [cytosol] -> des-isopropyl-dihydro-fluvastatin-tetranor [periplasm]

523. des-isopropyl-dihydro-fluvastatin-tetranor diffusion extracellular to periplasm
   des-isopropyl-dihydro-fluvastatin-tetranor [extracellular space] <-> des-isopropyl-dihydro-fluvastatin-tetranor [periplasm]

524. beta-glucuronidase reaction product export fluvastatin, periplasmatic
   fluvastatin [cytosol] -> fluvastatin [periplasm]

525. fluvastatin diffusion extracellular to periplasm
   fluvastatin [extracellular space] <-> fluvastatin [periplasm]

526. D-Glucose 6-phosphate diffusion extracellular to periplasm
   D-Glucose 6-phosphate [extracellular space] <-> D-Glucose 6-phosphate [periplasm]

527. Glucose-6-phosphate transport via phosphate antiport, periplasmatic
   D-Glucose 6-phosphate [periplasm] + 2 hydrogenphosphate [cytosol] -> D-Glucose 6-phosphate [cytosol] + 2 hydrogenphosphate [periplasm]

528. D-Galactonate diffusion extracellular to periplasm
   D-Galactonate [extracellular space] <-> D-Galactonate [periplasm]

529. D-galactonate transport via proton symport, reversible, periplasmatic
   D-Galactonate [periplasm] + proton [periplasm] <-> D-Galactonate [cytosol] + proton [cytosol]

530. D-Galactarate diffusion extracellular to periplasm
   D-Galactarate [extracellular space] <-> D-Galactarate [periplasm]

531. galactarate transport in via proton symport, periplasmatic
   D-Galactarate [periplasm] + proton [periplasm] <-> D-Galactarate [cytosol] + proton [cytosol]

532. galactitol diffusion extracellular to periplasm
   galactitol [extracellular space] <-> galactitol [periplasm]

533. Galactitol transport via PEP:Pyr PTS, periplasmatic
   galactitol [periplasm] + Phosphoenolpyruvate [cytosol] -> Galactitol 1-phosphate [cytosol] + Pyruvate [cytosol]

534. galacturonate transport in via proton symport, periplasmatic
   D-Galacturonate [cytosol] + proton [cytosol] <-> D-Galacturonate [periplasm] + proton [periplasm]

535. D-Galacturonate diffusion extracellular to periplasm
   D-Galacturonate [extracellular space] <-> D-Galacturonate [periplasm]

536. D-Galactose diffusion extracellular to periplasm
   D-Galactose [extracellular space] <-> D-Galactose [periplasm]

537. D-galactose transport via ABC system, periplasmatic, EC 3.6.3.17
   ATP [cytosol] + D-Galactose [periplasm] + Water [cytosol] -> ADP [cytosol] + D-Galactose [cytosol] + proton [cytosol] + hydrogenphosphate [cytosol]

538. Galactose Transport (Uniport), periplasmatic
   D-Galactose [periplasm] <-> D-Galactose [cytosol]

539. D-Galactose Transport via Proton Symport, periplasmatic
   D-Galactose [periplasm] + 2 proton [periplasm] -> D-Galactose [cytosol] + 2 proton [cytosol]

540. D-Glucosamine diffusion extracellular to periplasm
   D-Glucosamine [extracellular space] <-> D-Glucosamine [periplasm]

541. D-glucosamine transport via PEP:Pyr PTS, periplasmatic
   D-Glucosamine [periplasm] + Phosphoenolpyruvate [cytosol] -> D-Glucosamine 6-phosphate [cytosol] + Pyruvate [cytosol]

542. gamma-butyrobetaine transport, periplasmatic
   gamma-butyrobetaine [cytosol] -> gamma-butyrobetaine [periplasm]

543. glucuronide-conjugate of 3-methoxy-acetaminophen diffusion extracellular to periplasm
   glucuronide-conjugate of 3-methoxy-acetaminophen [extracellular space] <-> glucuronide-conjugate of 3-methoxy-acetaminophen [periplasm]

544. Glucuronate transport in via proton symport glucuronide-conjugate of 3-methoxy-acetaminophen, periplasmatic
   glucuronide-conjugate of 3-methoxy-acetaminophen [periplasm] + proton [periplasm] -> glucuronide-conjugate of 3-methoxy-acetaminophen [cytosol] + proton [cytosol]

545. D-gluconate diffusion extracellular to periplasm
   D-gluconate [extracellular space] <-> D-gluconate [periplasm]

546. D-gluconate transport via proton symport, reversible, periplasmatic
   D-gluconate [periplasm] + proton [periplasm] <-> D-gluconate [cytosol] + proton [cytosol]

547. D-glucarate(2-) diffusion extracellular to periplasm
   D-glucarate(2-) [extracellular space] <-> D-glucarate(2-) [periplasm]

548. glucarate transport in via proton symport, periplasmatic
   D-glucarate(2-) [periplasm] + proton [periplasm] <-> D-glucarate(2-) [cytosol] + proton [cytosol]

549. D-glucuronate diffusion extracellular to periplasm
   D-glucuronate [extracellular space] <-> D-glucuronate [periplasm]

550. glucuronate transport in via proton symport, periplasmatic
   D-glucuronate [periplasm] + proton [periplasm] <-> D-glucuronate [cytosol] + proton [cytosol]

551. D-glucose diffusion extracellular to periplasm
   D-glucose [extracellular space] <-> D-glucose [periplasm]

552. D-glucose transport via ABC system, periplasmatic, EC 3.6.3.17
   ATP [cytosol] + D-glucose [periplasm] + Water [cytosol] -> ADP [cytosol] + D-glucose [cytosol] + proton [cytosol] + hydrogenphosphate [cytosol]

553. D-glucose transport via PEP:Pyr PTS, periplasmatic
   D-glucose [periplasm] + Phosphoenolpyruvate [cytosol] -> D-Glucose 6-phosphate [cytosol] + Pyruvate [cytosol]

554. D-glucose transport in via proton symport, periplasmatic
   D-glucose [periplasm] + proton [periplasm] -> D-glucose [cytosol] + proton [cytosol]

555. L-glutamine diffusion extracellular to periplasm
   L-glutamine [extracellular space] <-> L-glutamine [periplasm]

556. L-glutamine transport via ABC system, periplasmatic, EC 3.6.3.21
   ATP [cytosol] + L-glutamine [periplasm] + Water [cytosol] -> ADP [cytosol] + L-glutamine [cytosol] + proton [cytosol] + hydrogenphosphate [cytosol]

557. L-glutamine reversible transport via proton symport, periplasmatic
   L-glutamine [periplasm] + proton [periplasm] <-> L-glutamine [cytosol] + proton [cytosol]

558. Galantamine Glucuronide diffusion extracellular to periplasm
   Galantamine Glucuronide [extracellular space] <-> Galantamine Glucuronide [periplasm]

559. Glucuronate transport in via proton symport Galantamine Glucuronide, periplasmatic
   Galantamine Glucuronide [periplasm] + proton [periplasm] -> Galantamine Glucuronide [cytosol] + proton [cytosol]

560. beta-glucuronidase reaction product export Galantamine, periplasmatic
   Galantamine [cytosol] -> Galantamine [periplasm]

561. Galantamine diffusion extracellular to periplasm
   Galantamine [extracellular space] <-> Galantamine [periplasm]

562. L-glutamate diffusion extracellular to periplasm
   L-glutamate [extracellular space] <-> L-glutamate [periplasm]

563. L-glutamate transport via ABC system, periplasmatic, EC 3.6.3.21
   ATP [cytosol] + L-glutamate [periplasm] + Water [cytosol] -> ADP [cytosol] + L-glutamate [cytosol] + proton [cytosol] + hydrogenphosphate [cytosol]

564. L-glutamate transport in via proton symport, periplasmatic
   L-glutamate [periplasm] + proton [periplasm] -> L-glutamate [cytosol] + proton [cytosol]

565. Major Facilitator (Mfs) Tcdb:2.A.18.6.3, periplasmatic
   L-glutamate [periplasm] + Sodium [periplasm] -> L-glutamate [cytosol] + Sodium [cytosol]

566. Glycyl-L-asparagine diffusion extracellular to periplasm
   Glycyl-L-asparagine [extracellular space] <-> Glycyl-L-asparagine [periplasm]

567. Glycyl-L-asparagine transport via ABC system, periplasmatic
   ATP [cytosol] + Glycyl-L-asparagine [periplasm] + Water [cytosol] -> ADP [cytosol] + Glycyl-L-asparagine [cytosol] + proton [cytosol] + hydrogenphosphate [cytosol]

568. Glycyl-L-aspartate diffusion extracellular to periplasm
   Glycyl-L-aspartate [extracellular space] <-> Glycyl-L-aspartate [periplasm]

569. Glycyl-L-aspartate transport via ABC system, periplasmatic
   ATP [cytosol] + Glycyl-L-aspartate [periplasm] + Water [cytosol] -> ADP [cytosol] + Glycyl-L-aspartate [cytosol] + proton [cytosol] + hydrogenphosphate [cytosol]

570. glycine betaine diffusion extracellular to periplasm
   glycine betaine [extracellular space] <-> glycine betaine [periplasm]

571. Glycine betaine transport via ABC system, periplasmatic
   ATP [cytosol] + glycine betaine [periplasm] + Water [cytosol] -> ADP [cytosol] + glycine betaine [cytosol] + proton [cytosol] + hydrogenphosphate [cytosol]

572. Glycine betaine transport via proton symport, reversible, periplasmatic
   glycine betaine [periplasm] + proton [periplasm] <-> glycine betaine [cytosol] + proton [cytosol]

573. Glycerol 3-phosphate diffusion extracellular to periplasm
   Glycerol 3-phosphate [extracellular space] <-> Glycerol 3-phosphate [periplasm]

574. sn-Glycerol 3-phosphate transport via ABC system, periplasmatic, EC 3.6.3.20
   ATP [cytosol] + Glycerol 3-phosphate [periplasm] + Water [cytosol] -> ADP [cytosol] + Glycerol 3-phosphate [cytosol] + proton [cytosol] + hydrogenphosphate [cytosol]

575. glycerol-3-phosphate transport in via proton symport irreversible, periplasmatic
   Glycerol 3-phosphate [periplasm] + proton [periplasm] -> Glycerol 3-phosphate [cytosol] + proton [cytosol]

576. glycolate diffusion extracellular to periplasm
   glycolate [extracellular space] <-> glycolate [periplasm]

577. glycolate transport via proton symport, reversible, periplasmatic
   glycolate [periplasm] + proton [periplasm] <-> glycolate [cytosol] + proton [cytosol]

578. Gly-Cys diffusion extracellular to periplasm
   Gly-Cys [extracellular space] <-> Gly-Cys [periplasm]

579. Gly-Cys ABC transporter, periplasmatic
   ATP [cytosol] + Gly-Cys [periplasm] + Water [cytosol] -> ADP [cytosol] + Gly-Cys [cytosol] + proton [cytosol] + hydrogenphosphate [cytosol]

580. Glycerol diffusion extracellular to periplasm
   Glycerol [extracellular space] <-> Glycerol [periplasm]

581. Glycerol Transport via Channel, periplasmatic
   Glycerol [cytosol] <-> Glycerol [periplasm]

582. Glycyl-L-glutamine diffusion extracellular to periplasm
   Glycyl-L-glutamine [extracellular space] <-> Glycyl-L-glutamine [periplasm]

583. Glycyl-L-glutamine transport via ABC system, periplasmatic
   ATP [cytosol] + Glycyl-L-glutamine [periplasm] + Water [cytosol] -> ADP [cytosol] + Glycyl-L-glutamine [cytosol] + proton [cytosol] + hydrogenphosphate [cytosol]

584. Glycyl-L-glutamate diffusion extracellular to periplasm
   Glycyl-L-glutamate [extracellular space] <-> Glycyl-L-glutamate [periplasm]

585. Glycyl-L-glutamate transport via ABC system, periplasmatic
   ATP [cytosol] + Glycyl-L-glutamate [periplasm] + Water [cytosol] -> ADP [cytosol] + Glycyl-L-glutamate [cytosol] + proton [cytosol] + hydrogenphosphate [cytosol]

586. Glycylleucine diffusion extracellular to periplasm
   Glycylleucine [extracellular space] <-> Glycylleucine [periplasm]

587. Transport of Glycylleucine by the Apical Pept1 Amino Acid Transporters, periplasmatic
   Glycylleucine [periplasm] + proton [periplasm] -> Glycylleucine [cytosol] + proton [cytosol]

588. Glycyl-L-methionine diffusion extracellular to periplasm
   Glycyl-L-methionine [extracellular space] <-> Glycyl-L-methionine [periplasm]

589. Glycyl-L-methionine transport via ABC system, periplasmatic
   ATP [cytosol] + Glycyl-L-methionine [periplasm] + Water [cytosol] -> ADP [cytosol] + Glycyl-L-methionine [cytosol] + proton [cytosol] + hydrogenphosphate [cytosol]

590. Glycylphenylalanine diffusion extracellular to periplasm
   Glycylphenylalanine [extracellular space] <-> Glycylphenylalanine [periplasm]

591. Glycyl-L-phenylalanine transport via ABC system, periplasmatic
   ATP [cytosol] + Glycylphenylalanine [periplasm] + Water [cytosol] -> ADP [cytosol] + Glycylphenylalanine [cytosol] + proton [cytosol] + hydrogenphosphate [cytosol]

592. Glycylproline diffusion extracellular to periplasm
   Glycylproline [extracellular space] <-> Glycylproline [periplasm]

593. Glycyl-L-proline transport via ABC system, periplasmatic
   ATP [cytosol] + Glycylproline [periplasm] + Water [cytosol] -> ADP [cytosol] + Glycylproline [cytosol] + proton [cytosol] + hydrogenphosphate [cytosol]

594. Glycyl-L-tyrosine diffusion extracellular to periplasm
   Glycyl-L-tyrosine [extracellular space] <-> Glycyl-L-tyrosine [periplasm]

595. Glycyl-L-tyrosine transport via ABC system, periplasmatic
   ATP [cytosol] + Glycyl-L-tyrosine [periplasm] + Water [cytosol] -> ADP [cytosol] + Glycyl-L-tyrosine [cytosol] + proton [cytosol] + hydrogenphosphate [cytosol]

596. Glycine diffusion extracellular to periplasm
   Glycine [extracellular space] <-> Glycine [periplasm]

597. Glycine Reversible Transport via Proton Symport, periplasmatic
   Glycine [periplasm] + proton [periplasm] <-> Glycine [cytosol] + proton [cytosol]

598. Gemfibrozil 1-O-Beta-Glucuronide diffusion extracellular to periplasm
   Gemfibrozil 1-O-Beta-Glucuronide [extracellular space] <-> Gemfibrozil 1-O-Beta-Glucuronide [periplasm]

599. Glucuronate transport in via proton symport Gemfibrozil 1-O-Beta-Glucuronide, periplasmatic
   Gemfibrozil 1-O-Beta-Glucuronide [periplasm] + proton [periplasm] -> Gemfibrozil 1-O-Beta-Glucuronide [cytosol] + proton [cytosol]

600. M3 Glucuronide diffusion extracellular to periplasm
   M3 Glucuronide [extracellular space] <-> M3 Glucuronide [periplasm]

601. Glucuronate transport in via proton symport M3 Glucuronide, periplasmatic
   M3 Glucuronide [periplasm] + proton [periplasm] -> M3 Glucuronide [cytosol] + proton [cytosol]

602. beta-glucuronidase reaction product export Gemfibrozil M3 (Benzoic Acid Metabolite), periplasmatic
   Gemfibrozil M3 (Benzoic Acid Metabolite) [cytosol] -> Gemfibrozil M3 (Benzoic Acid Metabolite) [periplasm]

603. Gemfibrozil M3 (Benzoic Acid Metabolite) diffusion extracellular to periplasm
   Gemfibrozil M3 (Benzoic Acid Metabolite) [extracellular space] <-> Gemfibrozil M3 (Benzoic Acid Metabolite) [periplasm]

604. M2 Glucuronide diffusion extracellular to periplasm
   M2 Glucuronide [extracellular space] <-> M2 Glucuronide [periplasm]

605. Glucuronate transport in via proton symport M2 Glucuronide, periplasmatic
   M2 Glucuronide [periplasm] + proton [periplasm] -> M2 Glucuronide [cytosol] + proton [cytosol]

606. beta-glucuronidase reaction product export Gemfibrozil M2 (Benzyl Alcohol Metabolite), periplasmatic
   Gemfibrozil M2 (Benzyl Alcohol Metabolite) [cytosol] -> Gemfibrozil M2 (Benzyl Alcohol Metabolite) [periplasm]

607. Gemfibrozil M2 (Benzyl Alcohol Metabolite) diffusion extracellular to periplasm
   Gemfibrozil M2 (Benzyl Alcohol Metabolite) [extracellular space] <-> Gemfibrozil M2 (Benzyl Alcohol Metabolite) [periplasm]

608. M1 Glucuronide diffusion extracellular to periplasm
   M1 Glucuronide [extracellular space] <-> M1 Glucuronide [periplasm]

609. Glucuronate transport in via proton symport M1 Glucuronide, periplasmatic
   M1 Glucuronide [periplasm] + proton [periplasm] -> M1 Glucuronide [cytosol] + proton [cytosol]

610. beta-glucuronidase reaction product export Gemfibrozil M1 (4-Ring Hydroxylated Metabolite), periplasmatic
   Gemfibrozil M1 (4-Ring Hydroxylated Metabolite) [cytosol] -> Gemfibrozil M1 (4-Ring Hydroxylated Metabolite) [periplasm]

611. Gemfibrozil M1 (4-Ring Hydroxylated Metabolite) diffusion extracellular to periplasm
   Gemfibrozil M1 (4-Ring Hydroxylated Metabolite) [extracellular space] <-> Gemfibrozil M1 (4-Ring Hydroxylated Metabolite) [periplasm]

612. beta-glucuronidase reaction product export Gemfibrozil, periplasmatic
   Gemfibrozil [cytosol] -> Gemfibrozil [periplasm]

613. Gemfibrozil diffusion extracellular to periplasm
   Gemfibrozil [extracellular space] <-> Gemfibrozil [periplasm]

614. Guanosine diffusion extracellular to periplasm
   Guanosine [extracellular space] <-> Guanosine [periplasm]

615. Guanosine Transport in via Proton Symport Reversible, periplasmatic
   Guanosine [periplasm] + proton [periplasm] <-> Guanosine [cytosol] + proton [cytosol]

616. glucuronide-thiomethyl-acetaminophen conjugate diffusion extracellular to periplasm
   glucuronide-thiomethyl-acetaminophen conjugate [extracellular space] <-> glucuronide-thiomethyl-acetaminophen conjugate [periplasm]

617. Glucuronate transport in via proton symport glucuronide-thiomethyl-acetaminophen conjugate, periplasmatic
   glucuronide-thiomethyl-acetaminophen conjugate [periplasm] + proton [periplasm] -> glucuronide-thiomethyl-acetaminophen conjugate [cytosol] + proton [cytosol]

618. Water diffusion extracellular to periplasm
   Water [extracellular space] <-> Water [periplasm]

619. H2O Transport via Diffusion, periplasmatic
   Water [periplasm] <-> Water [cytosol]

620. hydrogen transport, periplasmatic
   Hydrogen [cytosol] <-> Hydrogen [periplasm]

621. Hydrogen diffusion extracellular to periplasm
   Hydrogen [extracellular space] <-> Hydrogen [periplasm]

622. Hexadecanoate (n-C16:0) diffusion extracellular to periplasm
   Hexadecanoate (n-C16:0) [extracellular space] <-> Hexadecanoate (n-C16:0) [periplasm]

623. Hexadecanoate transport via proton symport, periplasmatic
   proton [periplasm] + Hexadecanoate (n-C16:0) [periplasm] -> proton [cytosol] + Hexadecanoate (n-C16:0) [cytosol]

624. hexanesulfonate diffusion extracellular to periplasm
   hexanesulfonate [extracellular space] <-> hexanesulfonate [periplasm]

625. hexanesulfonate transport via ABC system, periplasmatic
   ATP [cytosol] + Water [cytosol] + hexanesulfonate [periplasm] -> ADP [cytosol] + proton [cytosol] + hexanesulfonate [cytosol] + hydrogenphosphate [cytosol]

626. Mercury (Hg+2) ABC transporter, periplasmatic
   ATP [cytosol] + Water [cytosol] + Hg2+ [cytosol] -> ADP [cytosol] + proton [cytosol] + Hg2+ [periplasm] + hydrogenphosphate [cytosol]

627. Hg2+ diffusion extracellular to periplasm
   Hg2+ [extracellular space] <-> Hg2+ [periplasm]

628. L-histidine diffusion extracellular to periplasm
   L-histidine [extracellular space] <-> L-histidine [periplasm]

629. Transport of L-Histidine by Y+ Transporter, periplasmatic
   L-histidine [cytosol] <-> L-histidine [periplasm]

630. L-histidine transport via ABC system, periplasmatic, EC 3.6.3.21
   ATP [cytosol] + Water [cytosol] + L-histidine [periplasm] -> ADP [cytosol] + proton [cytosol] + L-histidine [cytosol] + hydrogenphosphate [cytosol]

631. L histidine transport in via proton symport, periplasmatic
   proton [periplasm] + L-histidine [periplasm] -> proton [cytosol] + L-histidine [cytosol]

632. Hesperetin 3,7-Diglucuronide diffusion extracellular to periplasm
   Hesperetin 3,7-Diglucuronide [extracellular space] <-> Hesperetin 3,7-Diglucuronide [periplasm]

633. Glucuronate transport in via proton symport Hesperetin 3 7-Diglucuronide, periplasmatic
   proton [periplasm] + Hesperetin 3,7-Diglucuronide [periplasm] -> proton [cytosol] + Hesperetin 3,7-Diglucuronide [cytosol]

634. Hesperetin 3-O-Glucuronide 7-Sulfate diffusion extracellular to periplasm
   Hesperetin 3-O-Glucuronide 7-Sulfate [extracellular space] <-> Hesperetin 3-O-Glucuronide 7-Sulfate [periplasm]

635. Glucuronate transport in via proton symport Hesperetin 3-O-Glucuronide 7-Sulfate, periplasmatic
   proton [periplasm] + Hesperetin 3-O-Glucuronide 7-Sulfate [periplasm] -> proton [cytosol] + Hesperetin 3-O-Glucuronide 7-Sulfate [cytosol]

636. Hesperetin 3-O-Glucuronide (Aglycone Of Hesperidin) diffusion extracellular to periplasm
   Hesperetin 3-O-Glucuronide (Aglycone Of Hesperidin) [extracellular space] <-> Hesperetin 3-O-Glucuronide (Aglycone Of Hesperidin) [periplasm]

637. Glucuronate transport in via proton symport Hesperetin 3-O-Glucuronide (Aglycone Of Hesperidin), periplasmatic
   proton [periplasm] + Hesperetin 3-O-Glucuronide (Aglycone Of Hesperidin) [periplasm] -> proton [cytosol] + Hesperetin 3-O-Glucuronide (Aglycone Of Hesperidin) [cytosol]

638. beta-glucuronidase reaction product export Hesperetin 3-O-Glucuronide (Aglycone Of Hesperidin), periplasmatic
   Hesperetin 3-O-Glucuronide (Aglycone Of Hesperidin) [cytosol] -> Hesperetin 3-O-Glucuronide (Aglycone Of Hesperidin) [periplasm]

639. beta-glucuronidase reaction product export Hesperetin 3-O-Sulfate, periplasmatic
   Hesperetin 3-O-Sulfate [cytosol] -> Hesperetin 3-O-Sulfate [periplasm]

640. Hesperetin 3-O-Sulfate diffusion extracellular to periplasm
   Hesperetin 3-O-Sulfate [extracellular space] <-> Hesperetin 3-O-Sulfate [periplasm]

641. Hesperetin 7-O-Glucuronide 3-Sulfate diffusion extracellular to periplasm
   Hesperetin 7-O-Glucuronide 3-Sulfate [extracellular space] <-> Hesperetin 7-O-Glucuronide 3-Sulfate [periplasm]

642. Glucuronate transport in via proton symport Hesperetin 7-O-Glucuronide 3-Sulfate, periplasmatic
   proton [periplasm] + Hesperetin 7-O-Glucuronide 3-Sulfate [periplasm] -> proton [cytosol] + Hesperetin 7-O-Glucuronide 3-Sulfate [cytosol]

643. Hesperetin 7-O-Glucuronide (Aglycone Of Hesperidin) diffusion extracellular to periplasm
   Hesperetin 7-O-Glucuronide (Aglycone Of Hesperidin) [extracellular space] <-> Hesperetin 7-O-Glucuronide (Aglycone Of Hesperidin) [periplasm]

644. Glucuronate transport in via proton symport Hesperetin 7-O-Glucuronide (Aglycone Of Hesperidin), periplasmatic
   proton [periplasm] + Hesperetin 7-O-Glucuronide (Aglycone Of Hesperidin) [periplasm] -> proton [cytosol] + Hesperetin 7-O-Glucuronide (Aglycone Of Hesperidin) [cytosol]

645. beta-glucuronidase reaction product export Hesperetin 7-O-Glucuronide (Aglycone Of Hesperidin), periplasmatic
   Hesperetin 7-O-Glucuronide (Aglycone Of Hesperidin) [cytosol] -> Hesperetin 7-O-Glucuronide (Aglycone Of Hesperidin) [periplasm]

646. beta-glucuronidase reaction product export Hesperetin 7-O-Sulfate, periplasmatic
   Hesperetin 7-O-Sulfate [cytosol] -> Hesperetin 7-O-Sulfate [periplasm]

647. Hesperetin 7-O-Sulfate diffusion extracellular to periplasm
   Hesperetin 7-O-Sulfate [extracellular space] <-> Hesperetin 7-O-Sulfate [periplasm]

648. beta-glucuronidase reaction product export Hesperetin, periplasmatic
   Hesperetin [cytosol] -> Hesperetin [periplasm]

649. Hesperetin diffusion extracellular to periplasm
   Hesperetin [extracellular space] <-> Hesperetin [periplasm]

650. Hypoxanthine diffusion extracellular to periplasm
   Hypoxanthine [extracellular space] <-> Hypoxanthine [periplasm]

651. Hypoxanthine transport irreversible, periplasmatic
   Hypoxanthine [periplasm] -> Hypoxanthine [cytosol]

652. proton diffusion extracellular to periplasm
   proton [extracellular space] <-> proton [periplasm]

653. ibuprofen acyl glucuronide diffusion extracellular to periplasm
   ibuprofen acyl glucuronide [extracellular space] <-> ibuprofen acyl glucuronide [periplasm]

654. Glucuronate transport in via proton symport ibuprofen acyl glucuronide, periplasmatic
   proton [periplasm] + ibuprofen acyl glucuronide [periplasm] -> proton [cytosol] + ibuprofen acyl glucuronide [cytosol]

655. beta-glucuronidase reaction product export ibuprofen-S, periplasmatic
   ibuprofen-S [cytosol] -> ibuprofen-S [periplasm]

656. ibuprofen-S diffusion extracellular to periplasm
   ibuprofen-S [extracellular space] <-> ibuprofen-S [periplasm]

657. L-Idonate diffusion extracellular to periplasm
   L-Idonate [extracellular space] <-> L-Idonate [periplasm]

658. L-idonate transport via proton symport, reversible, periplasmatic, EC 3.6.3
   proton [periplasm] + L-Idonate [periplasm] <-> proton [cytosol] + L-Idonate [cytosol]

659. L-isoleucine diffusion extracellular to periplasm
   L-isoleucine [extracellular space] <-> L-isoleucine [periplasm]

660. L-isoleucine transport via ABC system, periplasmatic
   ATP [cytosol] + Water [cytosol] + L-isoleucine [periplasm] -> ADP [cytosol] + proton [cytosol] + L-isoleucine [cytosol] + hydrogenphosphate [cytosol]

661. L-isoleucine reversible transport via proton symport, periplasmatic
   proton [periplasm] + L-isoleucine [periplasm] <-> proton [cytosol] + L-isoleucine [cytosol]

662. Indomethacin Glucuronide diffusion extracellular to periplasm
   Indomethacin Glucuronide [extracellular space] <-> Indomethacin Glucuronide [periplasm]

663. Glucuronate transport in via proton symport Indomethacin Glucuronide, periplasmatic
   proton [periplasm] + Indomethacin Glucuronide [periplasm] -> proton [cytosol] + Indomethacin Glucuronide [cytosol]

664. beta-glucuronidase reaction product export Indomethacin, periplasmatic
   Indomethacin [cytosol] -> Indomethacin [periplasm]

665. Indomethacin diffusion extracellular to periplasm
   Indomethacin [extracellular space] <-> Indomethacin [periplasm]

666. indole-3-acetate diffusion extracellular to periplasm
   indole-3-acetate [extracellular space] <-> indole-3-acetate [periplasm]

667. Indole-3-acetate transport in via proton symport reversible, periplasmatic
   proton [periplasm] + indole-3-acetate [periplasm] <-> proton [cytosol] + indole-3-acetate [cytosol]

668. Indole diffusion extracellular to periplasm
   Indole [extracellular space] <-> Indole [periplasm]

669. Indole transport via proton symport, reversible, periplasmatic
   proton [periplasm] + Indole [periplasm] <-> proton [cytosol] + Indole [cytosol]

670. Inosine diffusion extracellular to periplasm
   Inosine [extracellular space] <-> Inosine [periplasm]

671. Inosine Transport in via Proton Symport, Reversible, periplasmatic
   proton [periplasm] + Inosine [periplasm] <-> proton [cytosol] + Inosine [cytosol]

672. Indanyl Glucuronide M1 diffusion extracellular to periplasm
   Indanyl Glucuronide M1 [extracellular space] <-> Indanyl Glucuronide M1 [periplasm]

673. Glucuronate transport in via proton symport Indanyl Glucuronide M1, periplasmatic
   proton [periplasm] + Indanyl Glucuronide M1 [periplasm] -> proton [cytosol] + Indanyl Glucuronide M1 [cytosol]

674. beta-glucuronidase reaction product export Indinavir, periplasmatic
   Indinavir [cytosol] -> Indinavir [periplasm]

675. Indinavir diffusion extracellular to periplasm
   Indinavir [extracellular space] <-> Indinavir [periplasm]

676. Isethionic acid diffusion extracellular to periplasm
   Isethionic acid [extracellular space] <-> Isethionic acid [periplasm]

677. isethionate transport via ABC system, periplasmatic
   ATP [cytosol] + Water [cytosol] + Isethionic acid [periplasm] -> ADP [cytosol] + proton [cytosol] + Isethionic acid [cytosol] + hydrogenphosphate [cytosol]

678. Isoniazid diffusion extracellular to periplasm
   Isoniazid [extracellular space] <-> Isoniazid [periplasm]

679. Isoniazid permease, periplasmatic
   Isoniazid [periplasm] <-> Isoniazid [cytosol]

680. Isosorbide 5-Mononitrate 2-Beta-D-Glucuronide diffusion extracellular to periplasm
   Isosorbide 5-Mononitrate 2-Beta-D-Glucuronide [extracellular space] <-> Isosorbide 5-Mononitrate 2-Beta-D-Glucuronide [periplasm]

Subsystem: Transport, periplasmatic